KBase model GCF_001583415.1: Fatty acid elongation
Organism: Mycolicibacterium phlei
17 reactions and 53 genes.
The model file names no subsystems; reactions are grouped by the subsystem or pathway that their identifiers have in BiGG, VMH, KEGG or MetaCyc, so a group may be only a fragment of its pathway.

1. (S)-3-Hydroxyhexadecanoyl-CoA:NAD+ oxidoreductase, EC 1.1.1.211, 1.1.1.35
   NAD + (S)-3-Hydroxyhexadecanoyl-CoA <-> NADH + H+ + 3-Oxopalmitoyl-CoA  (cytosol)
   Genes: MPHLCCUG_RS03790 and MPHLCCUG_RS18685 and MPHLCCUG_RS17545 and MPHLCCUG_RS22255

2. myristoyl-CoA:acetylCoA C-myristoyltransferase, EC 2.3.1.155, 2.3.1.16
   Acetyl-CoA + Myristoyl-CoA <-> CoA + 3-Oxopalmitoyl-CoA  (cytosol)
   Genes: MPHLCCUG_RS03785 or (MPHLCCUG_RS18460 and MPHLCCUG_RS19075 and MPHLCCUG_RS20885 and MPHLCCUG_RS20295 and MPHLCCUG_RS04245 and MPHLCCUG_RS02540 and MPHLCCUG_RS18270 and MPHLCCUG_RS23810 and MPHLCCUG_RS14625 and MPHLCCUG_RS09240 and MPHLCCUG_RS09300)

3. Hexanoyl-CoA:acetyl-CoA C-acyltransferase, EC 2.3.1.16
   Acetyl-CoA + Hexanoyl-CoA <-> CoA + 3-Oxooctanoyl-CoA  (cytosol)
   Genes: MPHLCCUG_RS03785 or (MPHLCCUG_RS18460 and MPHLCCUG_RS19075 and MPHLCCUG_RS20295 and MPHLCCUG_RS20885 and MPHLCCUG_RS04245 and MPHLCCUG_RS02540 and MPHLCCUG_RS18270 and MPHLCCUG_RS23810 and MPHLCCUG_RS14625 and MPHLCCUG_RS09240 and MPHLCCUG_RS09300)

4. (S)-Hydroxyoctanoyl-CoA:NAD+ oxidoreductase, EC 1.1.1.211, 1.1.1.35
   NAD + (S)-Hydroxyoctanoyl-CoA <-> NADH + H+ + 3-Oxooctanoyl-CoA  (cytosol)
   Genes: MPHLCCUG_RS03790 and MPHLCCUG_RS18685 and MPHLCCUG_RS17545 and MPHLCCUG_RS22255

5. (S)-Hydroxydecanoyl-CoA hydro-lyase, EC 4.2.1.17, 4.2.1.74
   (S)-Hydroxydecanoyl-CoA <-> H2O + (2E)-Decenoyl-CoA  (cytosol)
   Genes: MPHLCCUG_RS18690 and MPHLCCUG_RS06170 and MPHLCCUG_RS15630 and MPHLCCUG_RS12415 and MPHLCCUG_RS09280 and MPHLCCUG_RS09275 and MPHLCCUG_RS18530 and MPHLCCUG_RS09295 and MPHLCCUG_RS20290 and MPHLCCUG_RS06180 and MPHLCCUG_RS07495 and MPHLCCUG_RS03035 and MPHLCCUG_RS09270 and MPHLCCUG_RS14080 and MPHLCCUG_RS20370 and MPHLCCUG_RS17905 and MPHLCCUG_RS23905 and MPHLCCUG_RS09730 and MPHLCCUG_RS04080 and MPHLCCUG_RS09320 and MPHLCCUG_RS20240 and MPHLCCUG_RS05775 and MPHLCCUG_RS08480 and MPHLCCUG_RS08165 and MPHLCCUG_RS01175 and MPHLCCUG_RS12795 and MPHLCCUG_RS16490 and MPHLCCUG_RS20335 and MPHLCCUG_RS23495 and MPHLCCUG_RS11815 and MPHLCCUG_RS02910 and MPHLCCUG_RS04390

6. (S)-3-Hydroxydodecanoyl-CoA hydro-lyase, EC 4.2.1.17, 4.2.1.74
   (S)-3-Hydroxydodecanoyl-CoA <-> H2O + (2E)-Dodecenoyl-CoA  (cytosol)
   Genes: MPHLCCUG_RS18690 and MPHLCCUG_RS06170 and MPHLCCUG_RS15630 and MPHLCCUG_RS09295 and MPHLCCUG_RS09275 and MPHLCCUG_RS09280 and MPHLCCUG_RS18530 and MPHLCCUG_RS20290 and MPHLCCUG_RS12415 and MPHLCCUG_RS06180 and MPHLCCUG_RS07495 and MPHLCCUG_RS03035 and MPHLCCUG_RS09270 and MPHLCCUG_RS20370 and MPHLCCUG_RS14080 and MPHLCCUG_RS17905 and MPHLCCUG_RS23905 and MPHLCCUG_RS09730 and MPHLCCUG_RS04080 and MPHLCCUG_RS09320 and MPHLCCUG_RS20240 and MPHLCCUG_RS05775 and MPHLCCUG_RS08480 and MPHLCCUG_RS08165 and MPHLCCUG_RS01175 and MPHLCCUG_RS12795 and MPHLCCUG_RS16490 and MPHLCCUG_RS20335 and MPHLCCUG_RS23495 and MPHLCCUG_RS11815 and MPHLCCUG_RS02910 and MPHLCCUG_RS04390

7. (S)-3-Hydroxytetradecanoyl-CoA:NAD+ oxidoreductase, EC 1.1.1.211, 1.1.1.35
   NAD + (S)-3-Hydroxytetradecanoyl-CoA <-> NADH + H+ + 3-Oxotetradecanoyl-CoA  (cytosol)
   Genes: MPHLCCUG_RS03790 and MPHLCCUG_RS18685 and MPHLCCUG_RS17545 and MPHLCCUG_RS22255

8. Lauroyl-CoA:acetyl-CoA C-acyltransferase, EC 2.3.1.16
   Acetyl-CoA + Lauroyl-CoA <-> CoA + 3-Oxotetradecanoyl-CoA  (cytosol)
   Genes: MPHLCCUG_RS03785 or (MPHLCCUG_RS18460 and MPHLCCUG_RS19075 and MPHLCCUG_RS09240 and MPHLCCUG_RS20885 and MPHLCCUG_RS20295 and MPHLCCUG_RS02540 and MPHLCCUG_RS18270 and MPHLCCUG_RS23810 and MPHLCCUG_RS14625 and MPHLCCUG_RS04245 and MPHLCCUG_RS09300)

9. (S)-3-Hydroxyhexadecanoyl-CoA hydro-lyase, EC 4.2.1.17, 4.2.1.74
   (S)-3-Hydroxyhexadecanoyl-CoA <-> H2O + (2E)-Hexadecenoyl-CoA  (cytosol)
   Genes: MPHLCCUG_RS18690 and MPHLCCUG_RS06170 and MPHLCCUG_RS15630 and MPHLCCUG_RS12415 and MPHLCCUG_RS09295 and MPHLCCUG_RS09280 and MPHLCCUG_RS18530 and MPHLCCUG_RS20290 and MPHLCCUG_RS09275 and MPHLCCUG_RS06180 and MPHLCCUG_RS07495 and MPHLCCUG_RS03035 and MPHLCCUG_RS09270 and MPHLCCUG_RS20370 and MPHLCCUG_RS14080 and MPHLCCUG_RS17905 and MPHLCCUG_RS23905 and MPHLCCUG_RS09730 and MPHLCCUG_RS04080 and MPHLCCUG_RS09320 and MPHLCCUG_RS20240 and MPHLCCUG_RS05775 and MPHLCCUG_RS08165 and MPHLCCUG_RS08480 and MPHLCCUG_RS01175 and MPHLCCUG_RS12795 and MPHLCCUG_RS16490 and MPHLCCUG_RS20335 and MPHLCCUG_RS23495 and MPHLCCUG_RS11815 and MPHLCCUG_RS02910 and MPHLCCUG_RS04390

10. (S)-Hydroxydecanoyl-CoA:NAD+ oxidoreductase, EC 1.1.1.211, 1.1.1.35
   NAD + (S)-Hydroxydecanoyl-CoA <-> NADH + H+ + 3-Oxodecanoyl-CoA  (cytosol)
   Genes: MPHLCCUG_RS03790 and MPHLCCUG_RS18685 and MPHLCCUG_RS17545 and MPHLCCUG_RS22255

11. Octanoyl-CoA:acetyl-CoA C-acyltransferase, EC 2.3.1.16
   Acetyl-CoA + Octanoyl-CoA <-> CoA + 3-Oxodecanoyl-CoA  (cytosol)
   Genes: MPHLCCUG_RS03785 or (MPHLCCUG_RS18460 and MPHLCCUG_RS19075 and MPHLCCUG_RS09240 and MPHLCCUG_RS20885 and MPHLCCUG_RS20295 and MPHLCCUG_RS02540 and MPHLCCUG_RS18270 and MPHLCCUG_RS23810 and MPHLCCUG_RS14625 and MPHLCCUG_RS04245 and MPHLCCUG_RS09300)

12. (S)-Hydroxyoctanoyl-CoA hydro-lyase, EC 4.2.1.17, 4.2.1.74
   (S)-Hydroxyoctanoyl-CoA <-> H2O + (2E)-Octenoyl-CoA  (cytosol)
   Genes: MPHLCCUG_RS18690 and MPHLCCUG_RS06170 and MPHLCCUG_RS15630 and MPHLCCUG_RS12415 and MPHLCCUG_RS09280 and MPHLCCUG_RS09275 and MPHLCCUG_RS18530 and MPHLCCUG_RS20290 and MPHLCCUG_RS09295 and MPHLCCUG_RS06180 and MPHLCCUG_RS07495 and MPHLCCUG_RS03035 and MPHLCCUG_RS09270 and MPHLCCUG_RS14080 and MPHLCCUG_RS20370 and MPHLCCUG_RS17905 and MPHLCCUG_RS23905 and MPHLCCUG_RS09730 and MPHLCCUG_RS04080 and MPHLCCUG_RS09320 and MPHLCCUG_RS20240 and MPHLCCUG_RS05775 and MPHLCCUG_RS08480 and MPHLCCUG_RS08165 and MPHLCCUG_RS01175 and MPHLCCUG_RS12795 and MPHLCCUG_RS16490 and MPHLCCUG_RS20335 and MPHLCCUG_RS23495 and MPHLCCUG_RS11815 and MPHLCCUG_RS02910 and MPHLCCUG_RS04390

13. Decanoyl-CoA:acetyl-CoA C-acyltransferase, EC 2.3.1.16
   Acetyl-CoA + Decanoyl-CoA <-> CoA + 3-Oxododecanoyl-CoA  (cytosol)
   Genes: MPHLCCUG_RS03785 or (MPHLCCUG_RS18460 and MPHLCCUG_RS19075 and MPHLCCUG_RS09240 and MPHLCCUG_RS20295 and MPHLCCUG_RS20885 and MPHLCCUG_RS02540 and MPHLCCUG_RS18270 and MPHLCCUG_RS23810 and MPHLCCUG_RS14625 and MPHLCCUG_RS04245 and MPHLCCUG_RS09300)

14. (S)-3-Hydroxydodecanoyl-CoA:NAD+ oxidoreductase, EC 1.1.1.211, 1.1.1.35
   NAD + (S)-3-Hydroxydodecanoyl-CoA <-> NADH + H+ + 3-Oxododecanoyl-CoA  (cytosol)
   Genes: MPHLCCUG_RS03790 and MPHLCCUG_RS18685 and MPHLCCUG_RS17545 and MPHLCCUG_RS22255

15. (S)-Hydroxyhexanoyl-CoA:NAD+ oxidoreductase, EC 1.1.1.211, 1.1.1.35
   NAD + (S)-Hydroxyhexanoyl-CoA <-> NADH + H+ + 3-Oxohexanoyl-CoA  (cytosol)
   Genes: MPHLCCUG_RS03790 and MPHLCCUG_RS18685 and MPHLCCUG_RS17545 and MPHLCCUG_RS22255

16. butanoyl-CoA:acetyl-CoA C-butanoyltransferase, EC 2.3.1.16, 2.3.1.9
   Acetyl-CoA + Butyryl-CoA <-> CoA + 3-Oxohexanoyl-CoA  (cytosol)
   Genes: MPHLCCUG_RS03785 or (MPHLCCUG_RS18460 and MPHLCCUG_RS19075 and MPHLCCUG_RS09240 and MPHLCCUG_RS20295 and MPHLCCUG_RS20885 and MPHLCCUG_RS02540 and MPHLCCUG_RS18270 and MPHLCCUG_RS23810 and MPHLCCUG_RS14625 and MPHLCCUG_RS04245 and MPHLCCUG_RS09300) or (MPHLCCUG_RS18460 and MPHLCCUG_RS04595 and MPHLCCUG_RS19075 and MPHLCCUG_RS11715 and MPHLCCUG_RS20295 and MPHLCCUG_RS20885 and MPHLCCUG_RS02540 and MPHLCCUG_RS02880 and MPHLCCUG_RS23810 and MPHLCCUG_RS14625 and MPHLCCUG_RS08905 and MPHLCCUG_RS09240 and MPHLCCUG_RS09300 and MPHLCCUG_RS20495)

17. (S)-3-Hydroxytetradecanoyl-CoA hydro-lyase, EC 4.2.1.17, 4.2.1.74
   (S)-3-Hydroxytetradecanoyl-CoA <-> H2O + (2E)-Tetradecenoyl-CoA  (cytosol)
   Genes: MPHLCCUG_RS18690 and MPHLCCUG_RS06170 and MPHLCCUG_RS15630 and MPHLCCUG_RS12415 and MPHLCCUG_RS09280 and MPHLCCUG_RS09275 and MPHLCCUG_RS18530 and MPHLCCUG_RS20290 and MPHLCCUG_RS09295 and MPHLCCUG_RS06180 and MPHLCCUG_RS07495 and MPHLCCUG_RS03035 and MPHLCCUG_RS09270 and MPHLCCUG_RS14080 and MPHLCCUG_RS20370 and MPHLCCUG_RS17905 and MPHLCCUG_RS23905 and MPHLCCUG_RS09730 and MPHLCCUG_RS04080 and MPHLCCUG_RS09320 and MPHLCCUG_RS20240 and MPHLCCUG_RS05775 and MPHLCCUG_RS08480 and MPHLCCUG_RS08165 and MPHLCCUG_RS01175 and MPHLCCUG_RS12795 and MPHLCCUG_RS16490 and MPHLCCUG_RS20335 and MPHLCCUG_RS23495 and MPHLCCUG_RS11815 and MPHLCCUG_RS02910 and MPHLCCUG_RS04390